One subsystem of AGORA2 Streptococcus agalactiae MRI Z1 199, a genome-scale metabolic model of Streptococcus agalactiae MRI Z1 199, version 2.01: 17 reactions and 27 genes.

reaction | equation | compartment | EC | gene rule | PMID
5-dehydro-D-gluconate reductase | 5-Dehydro-D-gluconate + H+ + NADPH ⇌ D-gluconate + NADP+ | cytosol | 1.1.1.69 | WP_000139169.1 | -
Deoxyribokinase | ATP + 2-deoxy-D-ribose → 2-deoxy-D-ribose 5-phosphate(2-) + ADP + H+ | cytosol | 2.7.1.15 | SAG0112_RS117640 or WP_000065860.1 | -
2-Deoxy-D-ribose-5-phosphate acetaldehyde-lyase | 2-deoxy-D-ribose 5-phosphate(2-) ⇌ Acetaldehyde + Glyceraldehyde 3-phosphate | cytosol | 4.1.2.4 | SAG0112_RS116770 | -
2-dehydro-3-deoxy-D-gluconate-6-phosphate | 2-Dehydro-3-deoxy-D-gluconate 6-phosphate ⇌ Glyceraldehyde 3-phosphate + Pyruvate | cytosol | 4.1.2.14 | 1154836.3.1466_1.peg or 1154836.3.1636_1.peg | -
Transaldolase | Glyceraldehyde 3-phosphate + Sedoheptulose 7-phosphate ⇌ D-Erythrose 4-phosphate + D-Fructose 6-phosphate | cytosol | 2.2.1.2 | 1154836.3.1422_41.peg | -
Sedoheptulose 1,7-bisphosphate D-glyceraldehyde-3-phosphate-lyase | Sedoheptulose 1,7-bisphosphate ⇌ Dihydroxyacetone phosphate + D-Erythrose 4-phosphate | cytosol | 4.1.2.13 | SAG0112_RS117680 | -
Transketolase | D-Erythrose 4-phosphate + D-xylulose 5-phosphate(2-) ⇌ D-Fructose 6-phosphate + Glyceraldehyde 3-phosphate | cytosol | 2.2.1.1 | 1154836.3.1058_44.peg or 1154836.3.1059_43.peg or 1154836.3.1060_43.peg or 1154836.3.86_42.peg | -
Transketolase | alpha-D-Ribose 5-phosphate + D-xylulose 5-phosphate(2-) ⇌ Glyceraldehyde 3-phosphate + Sedoheptulose 7-phosphate | cytosol | 2.2.1.1 | 1154836.3.1058_44.peg or 1154836.3.1059_43.peg or 1154836.3.1060_43.peg or 1154836.3.86_42.peg | -
ATPSedoheptulose 7-phosphate 1-phosphotransferase | ATP + Sedoheptulose 7-phosphate → ADP + H+ + Sedoheptulose 1,7-bisphosphate | cytosol | 2.7.1.11 | SAG0112_RS111510 or SAG0112_RS113430 | -
ATP:Sedoheptulose 1-Phosphotransferase | Sedoheptulose + ATP ⇌ Sedoheptulose 1-phosphate + ADP + H+ | cytosol | 2.7.1.3 | SAG0112_RS111465 | -
Ribokinase | ATP + D-ribose → ADP + H+ + alpha-D-Ribose 5-phosphate | cytosol | 2.7.1.15 | WP_000065860.1 or SAG0112_RS117640 | -
Phosphoribosylpyrophosphate Synthetase | ATP + alpha-D-Ribose 5-phosphate ⇌ AMP + H+ + 5-Phospho-alpha-D-ribose 1-diphosphate | cytosol | 2.7.6.1 | SAG0112_RS116080 or SAG0112_RS114180 | -
Ribose-5-Phosphate Isomerase | alpha-D-Ribose 5-phosphate ⇌ D-ribulose 5-phosphate(2-) | cytosol | 5.3.1.6 | 1154836.3.1987_39.peg | -
Ribulose 5-Phosphate 3-Epimerase | D-ribulose 5-phosphate(2-) ⇌ D-xylulose 5-phosphate(2-) | cytosol | 5.1.3.1 | (SAG0112_RS113670 or WP_000106179.1) or (WP_000139165.1 or SAG0112_RS110790) | -
D-Xylulose 5-phosphate D-glyceraldehyde-3-phosphate-lyase | phosphate + D-xylulose 5-phosphate(2-) → Acetyl phosphate + Glyceraldehyde 3-phosphate + H2O | cytosol | 4.1.2.22 | SAG0112_RS113565 or WP_001288409.1 | -
D-Ribulokinase | ATP + D-ribulose → ADP + H+ + D-ribulose 5-phosphate(2-) | cytosol | 2.7.1.47 | WP_000280427.1 or SAG0112_RS111865 | -
Xylulokinase | ATP + D-xylulose → ADP + H+ + D-xylulose 5-phosphate(2-) | cytosol | 2.7.1.17 | SAG0112_RS113545 | -

Subsystem: Pentose phosphate pathway